Nucleotide salvage pathway in Escherichia coli DEC13E
Subsystem of AGORA2 Escherichia coli DEC13E, a genome-scale metabolic model of Escherichia coli DEC13E, version 2.01. It holds 4 reactions and 6 genes.

reaction | equation | compartment | EC | gene rule | PMID
ADPT: Adenine Phosphoribosyltransferase | Adenine + 5-Phospho-alpha-D-ribose 1-diphosphate => AMP + Diphosphate | cytosol | 2.4.2.7, 2.4.2.8 | BD77_RS20205 or WP_000127356.1 | -
GUAPRT: Guanine Phosphoribosyltransferase | Guanine + 5-Phospho-alpha-D-ribose 1-diphosphate => GMP + Diphosphate | cytosol | 2.4.2.22, 2.4.2.7, 2.4.2.8 | BD77_RS21810 or BD77_RS21120 | -
HXPRT: Hypoxanthine Phosphoribosyltransferase (Hypoxanthine) | Hypoxanthine + 5-Phospho-alpha-D-ribose 1-diphosphate => IMP + Diphosphate | cytosol | 2.4.2.8 | BD77_RS21810 | -
UPPRT: uracil phosphoribosyltransferase | 5-Phospho-alpha-D-ribose 1-diphosphate + uracil => Diphosphate + UMP | cytosol | 2.4.2.9 | (BD77_RS09470 or WP_001295473.1) and unknown gene | -

Genes: BD77_RS20205, WP_000127356.1, BD77_RS21810, BD77_RS21120, BD77_RS09470, WP_001295473.1